Fatty acid metabolism - Paramormyrops kingsleyae (part 2 of 2)
KEGG pathway pki01212
Organism: Paramormyrops kingsleyae (Eukaryotes > Animals > Fishes > other Teleostei)
Derived from the reference map by orthology, which does not show that the pathway is active here.

## beta-Oxidation (module M00087, complete in this genome)
23. (S)-Hydroxyhexanoyl-CoA <=> 3-Oxohexanoyl-CoA. (S)-Hydroxyhexanoyl-CoA + NAD+ <=> 3-Oxohexanoyl-CoA + NADH + H+ (R04748, EC 1.1.1.211, 1.1.1.35). Catalysed by 3-hydroxyacyl-CoA dehydrogenase: hadh; enoyl-CoA hydratase / 3-hydroxyacyl-CoA dehydrogenase / 3,2-trans-enoyl-CoA isomerase: ehhadh; enoyl-CoA hydratase / long-chain 3-hydroxyacyl-CoA dehydrogenase: hadhaa, 111857967.
24. 3-Oxohexanoyl-CoA <=> Butanoyl-CoA + Acetyl-CoA. Acetyl-CoA + Butanoyl-CoA <=> CoA + 3-Oxohexanoyl-CoA (R01177, EC 2.3.1.16, 2.3.1.9). Catalysed by acetyl-CoA C-acetyltransferase: acat2 (111841185), acat1 (111860777); acetyl-CoA acyltransferase 2: acaa2; acetyl-CoA acyltransferase: hadhb; acetyl-CoA acyltransferase 1: acaa1.
25. Butanoyl-CoA <=> Crotonoyl-CoA. Butanoyl-CoA + FAD <=> FADH2 + Crotonoyl-CoA (R01175, EC 1.3.3.6, 1.3.8.1, 1.3.8.7). Catalysed by acyl-CoA oxidase: acox3, acox1; butyryl-CoA dehydrogenase: acads; acyl-CoA dehydrogenase: acadm; short-chain 2-methylacyl-CoA dehydrogenase: acadsb.
26. Crotonoyl-CoA <=> (S)-3-Hydroxybutanoyl-CoA. (S)-3-Hydroxybutanoyl-CoA <=> Crotonoyl-CoA + H2O (R03026, EC 4.2.1.17). Catalysed by enoyl-CoA hydratase: echs1; enoyl-CoA hydratase / 3-hydroxyacyl-CoA dehydrogenase / 3,2-trans-enoyl-CoA isomerase: ehhadh; enoyl-CoA hydratase / long-chain 3-hydroxyacyl-CoA dehydrogenase: hadhaa, 111857967.
27. (S)-3-Hydroxybutanoyl-CoA <=> Acetoacetyl-CoA. (S)-3-Hydroxybutanoyl-CoA + NAD+ <=> Acetoacetyl-CoA + NADH + H+ (R01975, EC 1.1.1.35). Catalysed by 3-hydroxyacyl-CoA dehydrogenase: hadh; enoyl-CoA hydratase / 3-hydroxyacyl-CoA dehydrogenase / 3,2-trans-enoyl-CoA isomerase: ehhadh.
28. Acetoacetyl-CoA <=> Acetyl-CoA. 2 Acetyl-CoA <=> CoA + Acetoacetyl-CoA (R00238, EC 2.3.1.16, 2.3.1.9). Catalysed by acetyl-CoA C-acetyltransferase: acat2, acat1; acetyl-CoA acyltransferase 2: acaa2; acetyl-CoA acyltransferase: hadhb; acetyl-CoA acyltransferase 1: acaa1.

## Fatty acid elongation in mitochondria (module M00085, complete in this genome)
1. Acyl-CoA + Acetyl-CoA => 3-Oxoacyl-CoA. Acyl-CoA + Acetyl-CoA <=> CoA + 3-Oxoacyl-CoA (R00391, EC 2.3.1.16). Catalysed by acetyl-CoA acyltransferase 2: acaa2; acetyl-CoA acyltransferase: hadhb.
2. 3-Oxoacyl-CoA => (3S)-3-Hydroxyacyl-CoA. (3S)-3-Hydroxyacyl-CoA + NAD+ <=> 3-Oxoacyl-CoA + NADH + H+ (R01778, EC 1.1.1.211, 1.1.1.35). Catalysed by 3-hydroxyacyl-CoA dehydrogenase: hadh; enoyl-CoA hydratase / long-chain 3-hydroxyacyl-CoA dehydrogenase: hadhaa, 111857967.
3. (3S)-3-Hydroxyacyl-CoA => trans-2,3-Dehydroacyl-CoA. (3S)-3-Hydroxyacyl-CoA <=> trans-2,3-Dehydroacyl-CoA + H2O (R02685, EC 4.2.1.17). Catalysed by enoyl-CoA hydratase: echs1; enoyl-CoA hydratase / long-chain 3-hydroxyacyl-CoA dehydrogenase: hadhaa, 111857967.
4. trans-2,3-Dehydroacyl-CoA => Acyl-CoA. Acyl-CoA + NADP+ <=> trans-2,3-Dehydroacyl-CoA + NADPH + H+ (R07162, EC 1.3.1.38). Catalysed by mitochondrial enoyl-[acyl-carrier protein] reductase / trans-2-enoyl-CoA reductase: 111836167, mecr.
5. From the substrate of step 1: Butanoyl-CoA + Acetyl-CoA <=> 3-Oxohexanoyl-CoA. Reaction R01177 (acat2, acat1, acaa2, hadhb, acaa1), as in step 24 of module M00087.
6. 3-Oxohexanoyl-CoA <=> (S)-Hydroxyhexanoyl-CoA. Reaction R04748 (hadh, ehhadh, hadhaa, 111857967), as in step 23 of module M00087.
7. (S)-Hydroxyhexanoyl-CoA <=> trans-Hex-2-enoyl-CoA. Reaction R04749 (echs1, ehhadh, hadhaa, 111857967), as in step 22 of module M00087.
8. trans-Hex-2-enoyl-CoA => Hexanoyl-CoA. trans-Hex-2-enoyl-CoA + NADPH + H+ <=> Hexanoyl-CoA + NADP+ (R06985, EC 1.3.1.38). Catalysed by mitochondrial enoyl-[acyl-carrier protein] reductase / trans-2-enoyl-CoA reductase: 111836167, mecr.
9. Hexanoyl-CoA + Acetyl-CoA <=> 3-Oxooctanoyl-CoA. Reaction R04747 (acaa2, hadhb, acaa1), as in step 20 of module M00087.
10. 3-Oxooctanoyl-CoA <=> (S)-3-Hydroxyoctanoyl-CoA. Reaction R04745 (hadh, ehhadh, hadhaa, 111857967), as in step 19 of module M00087.
11. (S)-3-Hydroxyoctanoyl-CoA <=> trans-Oct-2-enoyl-CoA. Reaction R04746 (echs1, ehhadh, hadhaa, 111857967), as in step 18 of module M00087.
12. trans-Oct-2-enoyl-CoA => Octanoyl-CoA. Octanoyl-CoA + NADP+ <=> trans-Oct-2-enoyl-CoA + NADPH + H+ (R03776, EC 1.3.1.38). Catalysed by mitochondrial enoyl-[acyl-carrier protein] reductase / trans-2-enoyl-CoA reductase: 111836167, mecr.
13. Octanoyl-CoA + Acetyl-CoA <=> 3-Oxodecanoyl-CoA. Reaction R03778 (acaa2, hadhb, acaa1), as in step 16 of module M00087.
14. 3-Oxodecanoyl-CoA <=> (S)-Hydroxydecanoyl-CoA. Reaction R04743 (hadh, ehhadh, hadhaa, 111857967), as in step 15 of module M00087.
15. (S)-Hydroxydecanoyl-CoA <=> trans-Dec-2-enoyl-CoA. Reaction R04744 (echs1, ehhadh, hadhaa, 111857967), as in step 14 of module M00087.
16. trans-Dec-2-enoyl-CoA => Decanoyl-CoA. Decanoyl-CoA + NADP+ <=> trans-Dec-2-enoyl-CoA + NADPH + H+ (R04753, EC 1.3.1.38). Catalysed by mitochondrial enoyl-[acyl-carrier protein] reductase / trans-2-enoyl-CoA reductase: 111836167, mecr.
17. Decanoyl-CoA + Acetyl-CoA <=> 3-Oxododecanoyl-CoA. Reaction R04742 (acaa2, hadhb, acaa1), as in step 12 of module M00087.
18. 3-Oxododecanoyl-CoA <=> (S)-3-Hydroxydodecanoyl-CoA. Reaction R04741 (hadh, ehhadh, hadhaa, 111857967), as in step 11 of module M00087.
19. (S)-3-Hydroxydodecanoyl-CoA <=> 2-trans-Dodecenoyl-CoA. Reaction R04170 (echs1, ehhadh, hadhaa, 111857967), as in step 10 of module M00087.
20. 2-trans-Dodecenoyl-CoA => Lauroyl-CoA. Lauroyl-CoA + NADP+ <=> 2-trans-Dodecenoyl-CoA + NADPH + H+ (R03856, EC 1.3.1.38). Catalysed by mitochondrial enoyl-[acyl-carrier protein] reductase / trans-2-enoyl-CoA reductase: 111836167, mecr.
21. Lauroyl-CoA + Acetyl-CoA <=> 3-Oxotetradecanoyl-CoA. Reaction R03858 (acaa2, hadhb, acaa1), as in step 8 of module M00087.
22. 3-Oxotetradecanoyl-CoA <=> (S)-3-Hydroxytetradecanoyl-CoA. Reaction R04739 (hadh, ehhadh, hadhaa, 111857967), as in step 7 of module M00087.
23. (S)-3-Hydroxytetradecanoyl-CoA <=> trans-Tetradec-2-enoyl-CoA. Reaction R04740 (echs1, ehhadh, hadhaa, 111857967), as in step 6 of module M00087.
24. trans-Tetradec-2-enoyl-CoA => Tetradecanoyl-CoA. Tetradecanoyl-CoA + NADP+ <=> trans-Tetradec-2-enoyl-CoA + NADPH + H+ (R03989, EC 1.3.1.38). Catalysed by mitochondrial enoyl-[acyl-carrier protein] reductase / trans-2-enoyl-CoA reductase: 111836167, mecr.
25. Tetradecanoyl-CoA + Acetyl-CoA <=> 3-Oxopalmitoyl-CoA. Reaction R03991 (acaa2, hadhb, acaa1), as in step 4 of module M00087.
26. 3-Oxopalmitoyl-CoA <=> (S)-3-Hydroxyhexadecanoyl-CoA. Reaction R04737 (hadh, ehhadh, hadhaa, 111857967), as in step 3 of module M00087.
27. (S)-3-Hydroxyhexadecanoyl-CoA <=> trans-Hexadec-2-enoyl-CoA. Reaction R04738 (echs1, ehhadh, hadhaa, 111857967), as in step 2 of module M00087.
28. trans-Hexadec-2-enoyl-CoA => Palmitoyl-CoA. Palmitoyl-CoA + NADP+ <=> trans-Hexadec-2-enoyl-CoA + NADPH + H+ (R01278, EC 1.3.1.38). Catalysed by mitochondrial enoyl-[acyl-carrier protein] reductase / trans-2-enoyl-CoA reductase: 111836167, mecr.

## beta-Oxidation, peroxisome, VLCFA (module M00861, complete in this genome)
1. (6Z,9Z,12Z,15Z,18Z,21Z)-Tetracosahexaenoyl-CoA => (2E,6Z,9Z,12Z,15Z,18Z,21Z)-Tetracosaheptaenoyl-CoA. (6Z,9Z,12Z,15Z,18Z,21Z)-Tetracosahexaenoyl-CoA + Oxygen <=> (2E,6Z,9Z,12Z,15Z,18Z,21Z)-Tetracosaheptaenoyl-CoA + Hydrogen peroxide (R07934, EC 1.3.3.6). Catalysed by acyl-CoA oxidase: acox3, acox1.
2. (2E,6Z,9Z,12Z,15Z,18Z,21Z)-Tetracosaheptaenoyl-CoA => (3R,6Z,9Z,12Z,15Z,18Z,21Z)-3-Hydroxytetracosahexaenoyl-CoA. (3R,6Z,9Z,12Z,15Z,18Z,21Z)-3-Hydroxytetracosahexaenoyl-CoA <=> (2E,6Z,9Z,12Z,15Z,18Z,21Z)-Tetracosaheptaenoyl-CoA + H2O (R07935, EC 4.2.1.119). Catalysed by (3R)-3-hydroxyacyl-CoA dehydrogenase / 3a,7a,12a-trihydroxy-5b-cholest-24-enoyl-CoA hydratase / enoyl-CoA hydratase 2: hsd17b4 (111856620).
3. (3R,6Z,9Z,12Z,15Z,18Z,21Z)-3-Hydroxytetracosahexaenoyl-CoA => (6Z,9Z,12Z,15Z,18Z,21Z)-3-Oxotetracosahexaenoyl-CoA. (3R,6Z,9Z,12Z,15Z,18Z,21Z)-3-Hydroxytetracosahexaenoyl-CoA + NAD+ <=> (6Z,9Z,12Z,15Z,18Z,21Z)-3-Oxotetracosahexaenoyl-CoA + NADH + H+ (R07936, EC 1.1.1.-). Catalysed by (3R)-3-hydroxyacyl-CoA dehydrogenase / 3a,7a,12a-trihydroxy-5b-cholest-24-enoyl-CoA hydratase / enoyl-CoA hydratase 2: hsd17b4.
4. (6Z,9Z,12Z,15Z,18Z,21Z)-3-Oxotetracosahexaenoyl-CoA => (4Z,7Z,10Z,13Z,16Z,19Z)-Docosahexaenoyl-CoA. (4Z,7Z,10Z,13Z,16Z,19Z)-Docosahexaenoyl-CoA + Acetyl-CoA <=> CoA + (6Z,9Z,12Z,15Z,18Z,21Z)-3-Oxotetracosahexaenoyl-CoA (R07937, EC 2.3.1.16, 2.3.1.176). Catalysed by acetyl-CoA acyltransferase 1: acaa1; sterol carrier protein 2: scp2a (111847545).
5. New starting compound: (6Z,9Z,12Z,15Z,18Z)-Tetracosapentaenoyl-CoA => (2E,6Z,9Z,12Z,15Z,18Z)-Tetracosahexaenoyl-CoA. (6Z,9Z,12Z,15Z,18Z)-Tetracosapentaenoyl-CoA + Oxygen <=> (2E,6Z,9Z,12Z,15Z,18Z)-Tetracosahexaenoyl-CoA + Hydrogen peroxide (R07950, EC 1.3.3.6). Catalysed by acyl-CoA oxidase: acox3, acox1.
6. (2E,6Z,9Z,12Z,15Z,18Z)-Tetracosahexaenoyl-CoA => (3R,6Z,9Z,12Z,15Z,18Z)-3-Hydroxytetracosapentaenoyl-CoA. (3R,6Z,9Z,12Z,15Z,18Z)-3-Hydroxytetracosapentaenoyl-CoA <=> (2E,6Z,9Z,12Z,15Z,18Z)-Tetracosahexaenoyl-CoA + H2O (R07951, EC 4.2.1.119). Catalysed by (3R)-3-hydroxyacyl-CoA dehydrogenase / 3a,7a,12a-trihydroxy-5b-cholest-24-enoyl-CoA hydratase / enoyl-CoA hydratase 2: hsd17b4.
7. (3R,6Z,9Z,12Z,15Z,18Z)-3-Hydroxytetracosapentaenoyl-CoA => (6Z,9Z,12Z,15Z,18Z)-3-Oxotetracosapentaenoyl-CoA. (3R,6Z,9Z,12Z,15Z,18Z)-3-Hydroxytetracosapentaenoyl-CoA + NAD+ <=> (6Z,9Z,12Z,15Z,18Z)-3-Oxotetracosapentaenoyl-CoA + NADH + H+ (R07952, EC 1.1.1.-). Catalysed by (3R)-3-hydroxyacyl-CoA dehydrogenase / 3a,7a,12a-trihydroxy-5b-cholest-24-enoyl-CoA hydratase / enoyl-CoA hydratase 2: hsd17b4.
8. (6Z,9Z,12Z,15Z,18Z)-3-Oxotetracosapentaenoyl-CoA => (4Z,7Z,10Z,13Z,16Z)-Docosapentaenoyl-CoA. (4Z,7Z,10Z,13Z,16Z)-Docosapentaenoyl-CoA + Acetyl-CoA <=> CoA + (6Z,9Z,12Z,15Z,18Z)-3-Oxotetracosapentaenoyl-CoA (R07953, EC 2.3.1.16, 2.3.1.176). Catalysed by acetyl-CoA acyltransferase 1: acaa1; sterol carrier protein 2: scp2a.

## Fatty acid biosynthesis, initiation (module M00082, partly present)
1. Acetyl-CoA => Malonyl-CoA. Reaction R00742. No gene is listed for this step.
2. Malonyl-CoA => Malonyl-[acyl-carrier protein]. Malonyl-CoA + Acyl-carrier protein <=> CoA + Malonyl-[acyl-carrier protein] (R01626, EC 2.3.1.39, 2.3.1.85). Catalysed by [acyl-carrier-protein] S-malonyltransferase: mcat (111835335); fatty acid synthase, animal type: fasn.
3. From the substrate of step 1: Acetyl-CoA => Acetyl-[acyl-carrier protein]. Acetyl-CoA + Acyl-carrier protein <=> CoA + Acetyl-[acyl-carrier protein] (R01624, EC 2.3.1.85). Catalysed by fatty acid synthase, animal type: fasn.
4. Acetyl-[acyl-carrier protein] + Malonyl-[acyl-carrier protein] => Acetoacetyl-[acp]. Reaction R04355 (fasn, oxsm), as in step 1 of module M00083.

## Further reactions
- Hexadecanoic acid => Palmitoyl-CoA. ATP + Hexadecanoic acid + CoA <=> AMP + Palmitoyl-CoA + Diphosphate (R01280, EC 6.2.1.3). Catalysed by long-chain-fatty-acid---CoA ligase: acsl2 (111838532), acsl6 (111839566), acsl3b (111847542), acsl4a (111853542), acsl1a (111853591), 111855292, acsl5 (111858147), acsl3a (111860408); long-chain-fatty-acid---CoA ligase: 111839395, acsbg1 (111847272), 111847376, acsbg2 (111860353).
- Hexadecanoyl-[acp] => Hexadecanoic acid. Hexadecanoyl-[acp] + H2O <=> Acyl-carrier protein + Hexadecanoic acid (R01706, EC 2.3.1.85). Catalysed by fatty acid synthase, animal type: fasn.
- Hexadecanoyl-[acp] => 3-Oxostearoyl-[acp]. Hexadecanoyl-[acp] + Malonyl-[acyl-carrier protein] <=> 3-Oxostearoyl-[acp] + Acyl-carrier protein + CO2 (R07762, EC 2.3.1.179, 2.3.1.199). Catalysed by 3-oxoacyl-[acyl-carrier-protein] synthase II: oxsm; elongation of very long chain fatty acids protein 6: 111839699, 111848471, elovl6 (111849398).
- Palmitoyl-CoA => Hexadecanoic acid. Palmitoyl-CoA + H2O <=> CoA + Hexadecanoic acid (R01274, EC 3.1.2.22). Catalysed by palmitoyl-protein thioesterase: 111839078, ppt2b (111842839), ppt1 (111854284).
- Palmitoyl-CoA => 3-Oxostearoyl-CoA. Malonyl-CoA + Palmitoyl-CoA <=> 3-Oxostearoyl-CoA + CoA + CO2 (R07758, EC 2.3.1.199). Catalysed by elongation of very long chain fatty acids protein 6: 111839699, 111848471, elovl6.
- 3-Oxostearoyl-CoA => 3-Hydroxyoctadecanoyl-CoA. 3-Oxostearoyl-CoA + NADPH + H+ <=> 3-Hydroxyoctadecanoyl-CoA + NADP+ (R07759, EC 1.1.1.330). Catalysed by 17beta-estradiol 17-dehydrogenase / very-long-chain 3-oxoacyl-CoA reductase: 111841056, hsd17b12a (111859443), hsd20b2 (111860853).
- 3-Hydroxyoctadecanoyl-CoA => (2E)-Octadecenoyl-CoA. 3-Hydroxyoctadecanoyl-CoA <=> (2E)-Octadecenoyl-CoA + H2O (R07760, EC 4.2.1.134). Catalysed by very-long-chain (3R)-3-hydroxyacyl-CoA dehydratase: hacd1 (111834292), hacd3 (111847353), hacd4 (111848712), hacd2 (111851746).
- (2E)-Octadecenoyl-CoA => Stearoyl-CoA. (2E)-Octadecenoyl-CoA + NADPH + H+ <=> Stearoyl-CoA + NADP+ (R07761, EC 1.3.1.93). Catalysed by very-long-chain enoyl-CoA reductase: 111840958, 111849227, 111849411.
- Links Stearoyl-CoA and Oleoyl-CoA. Stearoyl-CoA + 2 Ferrocytochrome b5 + Oxygen + 2 H+ <=> Oleoyl-CoA + 2 Ferricytochrome b5 + 2 H2O (R02222, EC 1.14.19.1). Catalysed by stearoyl-CoA desaturase (Delta-9 desaturase): scd5 (111835450), 111841929.
- Linoleoyl-CoA => gamma-Linolenoyl-CoA. Linoleoyl-CoA + 2 Ferrocytochrome b5 + Oxygen + 2 H+ <=> gamma-Linolenoyl-CoA + 2 Ferricytochrome b5 + 2 H2O (R03814, EC 1.14.19.3). Catalysed by acyl-CoA 6-desaturase (Delta-6 desaturase): 111833692, fads2 (111846795).
- (9Z,12Z,15Z)-Octadecatrienoyl-CoA => (6Z,9Z,12Z,15Z)-Octadecatetraenoyl-CoA. (9Z,12Z,15Z)-Octadecatrienoyl-CoA + 2 Ferrocytochrome b5 + Oxygen + 2 H+ <=> (6Z,9Z,12Z,15Z)-Octadecatetraenoyl-CoA + 2 Ferricytochrome b5 + 2 H2O (R07933, EC 1.14.19.3). Catalysed by acyl-CoA 6-desaturase (Delta-6 desaturase): 111833692, fads2.
- Oleoyl-CoA => (6Z,9Z)-Octadecadienoyl-CoA. Oleoyl-CoA + 2 Ferrocytochrome b5 + Oxygen + 2 H+ <=> (6Z,9Z)-Octadecadienoyl-CoA + 2 Ferricytochrome b5 + 2 H2O (R12167, EC 1.14.19.3). Catalysed by acyl-CoA 6-desaturase (Delta-6 desaturase): 111833692, fads2.
- L-Palmitoylcarnitine => Palmitoyl-CoA. Palmitoyl-CoA + L-Carnitine <=> CoA + L-Palmitoylcarnitine (R01923, EC 2.3.1.21). Catalysed by carnitine O-palmitoyltransferase 1, liver isoform: 111836859, cpt1b (111842364), 111851300, cpt1ab (111859452); carnitine O-palmitoyltransferase 2: cpt2 (111834941), cpt2 (111847544).
- (9Z,12Z,15Z,18Z,21Z)-Tetracosapentaenoyl-CoA => (6Z,9Z,12Z,15Z,18Z,21Z)-Tetracosahexaenoyl-CoA. (9Z,12Z,15Z,18Z,21Z)-Tetracosapentaenoyl-CoA + 2 Ferrocytochrome b5 + Oxygen + 2 H+ <=> (6Z,9Z,12Z,15Z,18Z,21Z)-Tetracosahexaenoyl-CoA + 2 Ferricytochrome b5 + 2 H2O (R11110, EC 1.14.19.3). Catalysed by acyl-CoA 6-desaturase (Delta-6 desaturase): 111833692, fads2.
- (9Z,12Z,15Z,18Z)-Tetracosatetraenoyl-CoA => (6Z,9Z,12Z,15Z,18Z)-Tetracosapentaenoyl-CoA. (9Z,12Z,15Z,18Z)-Tetracosatetraenoyl-CoA + 2 Ferrocytochrome b5 + Oxygen + 2 H+ <=> (6Z,9Z,12Z,15Z,18Z)-Tetracosapentaenoyl-CoA + 2 Ferricytochrome b5 + 2 H2O (R11111, EC 1.14.19.3). Catalysed by acyl-CoA 6-desaturase (Delta-6 desaturase): 111833692, fads2.
- Icosenoyl-CoA => (8Z,11Z)-Icosadienoyl-CoA. Icosenoyl-CoA + 2 Ferrocytochrome b5 + Oxygen + 2 H+ <=> (8Z,11Z)-Icosadienoyl-CoA + 2 Ferricytochrome b5 + 2 H2O (R12168, EC 1.14.19.3). Catalysed by acyl-CoA 6-desaturase (Delta-6 desaturase): 111833692, fads2.
- (11Z,14Z,17Z)-Icosatrienoyl-CoA => (8Z,11Z,14Z,17Z)-Icosatetraenoyl-CoA. (11Z,14Z,17Z)-Icosatrienoyl-CoA + 2 Ferrocytochrome b5 + Oxygen + 2 H+ <=> (8Z,11Z,14Z,17Z)-Icosatetraenoyl-CoA + 2 Ferricytochrome b5 + 2 H2O (R12170, EC 1.14.19.3). Catalysed by acyl-CoA 6-desaturase (Delta-6 desaturase): 111833692, fads2.
- (11Z,14Z)-Icosadienoyl-CoA => 8,11,14-Eicosatrienoyl-CoA. (11Z,14Z)-Icosadienoyl-CoA + 2 Ferrocytochrome b5 + Oxygen + 2 H+ <=> 8,11,14-Eicosatrienoyl-CoA + 2 Ferricytochrome b5 + 2 H2O (R12171, EC 1.14.19.3). Catalysed by acyl-CoA 6-desaturase (Delta-6 desaturase): 111833692, fads2.
- Malonate => Malonyl-CoA. ATP + Malonate + CoA <=> AMP + Diphosphate + Malonyl-CoA (R12300, EC 6.2.1.76, 6.2.1.-). Catalysed by malonyl-CoA/methylmalonyl-CoA synthetase: acsf3 (111832951).

## Other genes on the map
- elovl2 (111840844): elongation of very long chain fatty acids protein 2 [K10205; EC 2.3.1.199]
- elovl5 (111852825): elongation of very long chain fatty acids protein 5 [K10244; EC 2.3.1.199]
- elovl1a (111846009): elongation of very long chain fatty acids protein 1 isoform X1 [K10247; EC 2.3.1.199]
- elovl4a (111844578): elongation of very long chain fatty acids protein 4-like [K10249; EC 2.3.1.199]
- elovl4b (111851539): elongation of very long chain fatty acids protein 4-like [K10249; EC 2.3.1.199]
- elovl7a (111839309): elongation of very long chain fatty acids protein 7 isoform X1 [K10250; EC 2.3.1.199]
- hsd17b8 (111835643): estradiol 17-beta-dehydrogenase 8 isoform X1 [K13370; EC 1.1.1.62, 1.1.1.239]

## Modules complete in this genome
- beta-Oxidation, acyl-CoA synthesis (M00086)
- Fatty acid elongation in endoplasmic reticulum (M00415)
- Fatty acid biosynthesis, elongation (M00083)
- Fatty acid elongation in mitochondria (M00085)
- beta-Oxidation (M00087)
- beta-Oxidation, peroxisome, VLCFA (M00861)
- Fatty acid biosynthesis in mitochondria, animals (M00873)
